One subsystem of blankName (saracardoso/Metabolic_Models), a genome-scale metabolic model of Homo sapiens: 37 reactions and 37 genes.

1. MAR03822, EC 1.5.1.12
   1-pyrroline-5-carboxylate + 2 H2O + NAD+ -> glutamate + H+ + NADH  (mitochondria)
   Genes: ALDH4A1
   KEGG R00707; MetaNetX MNXR102301

2. MAR03802, EC 1.4.1.3
   AKG + 2 H+ + NADH + NH3 <-> glutamate + H2O + NAD+  (mitochondria)
   Genes: GLUD1 or GLUD2
   Evidence: PMID 11254391, 3377777
   KEGG R00243; MetaNetX MNXR100085

3. MAR03804, EC 1.4.1.3
   AKG + 2 H+ + NADPH + NH3 <-> glutamate + H2O + NADP+  (mitochondria)
   Genes: GLUD1 or GLUD2
   Evidence: PMID 11254391, 3377777
   KEGG R00248; MetaNetX MNXR100086

4. MAR03827, EC 2.6.1.1
   AKG + aspartate <-> glutamate + OAA  (mitochondria)
   Genes: GOT2
   Evidence: PMID 3207426, 7499788, 7719646
   KEGG R00355; MetaNetX MNXR96079

5. MAR04109, EC 2.6.1.2
   AKG + alanine <-> glutamate + pyruvate  (mitochondria)
   Genes: GPT2
   Evidence: PMID 15663181, 2088925, 454616
   Rhea 19456, 19453; KEGG R00258; MetaNetX MNXR95698

6. MAR04693, EC 2.6.1.19
   4-aminobutyrate + AKG <-> glutamate + succinate semialdehyde  (mitochondria)
   Genes: ABAT
   KEGG R01648; MetaNetX MNXR95186

7. MAR04287, EC 1.2.1.16
   H2O + NADP+ + succinate semialdehyde -> 2 H+ + NADPH + succinate  (mitochondria)
   Genes: LDHA
   Evidence: PMID 4066712, 7814412
   Rhea 13214, 13213; KEGG R00714; MetaNetX MNXR104541

8. MAR04285, EC 1.2.1.24, 1.2.1.16
   H2O + NAD+ + succinate semialdehyde -> 2 H+ + NADH + succinate  (mitochondria)
   Genes: ALDH5A1 or KIAA0319
   Evidence: PMID 3190233, 656447, 7616245, 7814412
   Rhea 13218, 13217; KEGG R00713; MetaNetX MNXR104540 Closed in the default model.

9. Formation of 4-Hydroxy-Butyrate, EC 2.3.1.9
   H+ + NADH + succinate semialdehyde -> NAD+ + 4-Hydroxy-Butyrate  (mitochondria)
   Evidence: PMID 9553943, 3126356

10. MAR04197, EC 2.6.1.15, 2.6.1.63
   glutamine + pyruvate -> 2-oxoglutaramate + alanine  (mitochondria)
   Genes: AADAT or KYAT3
   Evidence: PMID 12850267, 1296212, 3003500, 4762917, 4797019, 4822504, 5059882
   KEGG R00576; MetaNetX MNXR105309

11. MAR04115, EC 3.5.1.3
   2-oxoglutaramate + H2O -> AKG + H+ + NH3  (mitochondria)
   Genes: NIT2
   Evidence: PMID 3003502, 319948, 4436326, 5114531, 894284
   KEGG R00269; MetaNetX MNXR105306

12. MAR03865, EC 2.6.1.1, 2.6.1.7
   3-sulfinoalanine + AKG + H+ -> 3-sulfinylpyruvic acid + glutamate  (mitochondria)
   Genes: GOT2
   KEGG R02619

13. MAR06780, EC 2.6.1.5, 2.6.1.57, 2.6.1.1
   AKG + tyrosine -> 4-hydroxyphenylpyruvate + glutamate  (mitochondria)
   Genes: GOT2 or TAT
   KEGG R00734 Closed in the default model.

14. MAR03862, EC 3.4.19.5
   asparagine + H2O -> aspartate + H+ + NH3  (mitochondria)
   Genes: ASRGL1 or ASPG
   KEGG R00485; MetaNetX MNXR96056 Closed in the default model.

15. MAR08626
   acetyl-CoA + aspartate -> CoA + H+ + N-acetyl-L-aspartate  (mitochondria)
   Genes: ASPNAT
   KEGG R00487; MetaNetX MNXR96087 Closed in the default model.

16. MAR03870, EC 1.8.1.7
   GSSG + H+ + NADPH -> 2 GSH + NADP+  (mitochondria)
   Genes: GSR
   Evidence: PMID 10708558, 10781871, 1154381, 12821209, 237922, 3003504, 31912, 4380255, 6170346, 8981046, 9621574
   Rhea 11742, 11740; KEGG R00115; MetaNetX MNXR100098

17. MAR03873, EC 6.3.4.16
   2 ATP + CO2 + H2O + NH3 -> 2 ADP + carbamoyl-phosphate + 2 H+ + Pi  (mitochondria)
   Genes: CPS1
   Evidence: PMID 15897806, 175068, 2893372, 3886433, 4347313, 7248316
   KEGG R00149; MetaNetX MNXR96884 Closed in the default model.

18. MAR08654, EC 6.3.4.16
   2 ATP + HCO3- + NH3 -> 2 ADP + carbamoyl-phosphate + H+ + Pi  (mitochondria)
   Genes: CPS1
   MetaNetX MNXR96487 Closed in the default model.

19. MAR03892, EC 3.5.1.2, 3.5.1.38
   glutamine + H2O -> glutamate + H+ + NH3  (mitochondria)
   Genes: GLS
   Evidence: PMID 11015561, 11130979, 17267261, 6704422
   Rhea 15890, 15889; KEGG R00256; MetaNetX MNXR100030

20. MAR04118, EC 1.8.1.7
   GSSG + H+ + NADPH -> 2 GSH + NADP+  (cytosol)
   Genes: GSR
   Evidence: PMID 10708558, 10781871, 1154381, 12821209, 237922, 3003504, 31912, 4380255, 6170346, 8981046, 9621574
   Rhea 11742, 11740; KEGG R00115; MetaNetX MNXR100098 Closed in the default model.

21. MAR06969, EC 3.5.1.15
   H2O + N-acetyl-L-asparagine -> acetate + asparagine  (cytosol)
   Genes: ASPA or ACY3
   Evidence: PMID 10837925, 8252036
   MetaNetX MNXR103711 Closed in the default model.

22. MAR04172, EC 3.5.1.1, 3.5.1.38
   asparagine + H2O -> aspartate + H+ + NH3  (cytosol)
   Genes: ASRGL1 or ASPG
   Evidence: PMID 4311065, 4894450
   KEGG R00485; MetaNetX MNXR96056 Closed in the default model.

23. MAR03811, EC 6.3.4.5
   aspartate + ATP + citrulline -> AMP + argininosuccinate + H+ + PPi  (cytosol)
   Genes: ASS1
   Evidence: PMID 12055339, 518841, 6194510, 650761, 652976, 7776957
   KEGG R01954; MetaNetX MNXR95949 Closed in the default model.

24. MAR03813, EC 4.3.2.1
   arginine + fumarate <-> argininosuccinate  (cytosol)
   Genes: ASL or CRCP
   Evidence: PMID 11092456, 12055339
   KEGG R01086; MetaNetX MNXR95948

25. MAR03829, EC 2.6.1.1
   AKG + aspartate -> glutamate + OAA  (cytosol)
   Genes: GOT1 or GOT1L1
   Evidence: PMID 3207426, 7499788, 7719646
   KEGG R00355; MetaNetX MNXR96079 Closed in the default model.

26. MAR03890, EC 6.3.1.2
   ATP + glutamate + NH3 -> ADP + glutamine + Pi  (cytosol)
   Genes: GLUL or LGSN
   Evidence: PMID 11080211, 1356223, 14583610, 16213501, 7595668, 8838581, 9053810
   KEGG R00253; MetaNetX MNXR100024

27. MAR09802, EC 3.5.1.2, 3.5.1.38
   glutamine + H2O -> glutamate + H+ + NH3  (cytosol)
   Genes: GLS2
   Evidence: PMID 11015561, 11130979, 17267261, 6704422
   Rhea 15890, 15889; KEGG R00256; MetaNetX MNXR100030 Closed in the default model.

28. MAR04690, EC 4.1.1.15
   glutamate + H+ -> 4-aminobutyrate + CO2  (cytosol)
   Genes: GAD1 or GAD2
   KEGG R00261; MetaNetX MNXR95942 Closed in the default model.

29. MAR06970, EC 2.6.1.2
   (S)-2-aminobutanoate + AKG <-> 2-oxobutyrate + glutamate  (cytosol)
   Genes: GPT
   Evidence: PMID 6820415
   MetaNetX MNXR103594

30. MAR03903, EC 6.3.5.4
   aspartate + ATP + glutamine + H2O -> AMP + asparagine + glutamate + H+ + PPi  (cytosol)
   Genes: ASNS
   Evidence: PMID 4216348
   KEGG R00578; MetaNetX MNXR96059 Closed in the default model.

31. MAR04196, EC 2.6.1.15, 2.6.1.63
   glutamine + pyruvate -> 2-oxoglutaramate + alanine  (cytosol)
   Genes: KYAT1
   Evidence: PMID 12850267, 1296212, 3003500, 4762917, 4797019, 4822504, 5059882
   KEGG R00576; MetaNetX MNXR105309

32. MAR04114, EC 3.5.1.3
   2-oxoglutaramate + H2O -> AKG + H+ + NH3  (cytosol)
   Genes: NIT2
   Evidence: PMID 3003502, 319948, 4436326, 5114531, 894284
   KEGG R00269; MetaNetX MNXR105306

33. MAR03899, EC 2.6.1.2
   AKG + alanine -> glutamate + pyruvate  (cytosol)
   Genes: GPT
   Evidence: PMID 15663181, 2088925, 454616
   Rhea 19456, 19453; KEGG R00258; MetaNetX MNXR95698 Closed in the default model.

34. MAR03831, EC 4.3.1.1
   aspartate -> fumarate + H+ + NH3  (cytosol)
   Genes: FH
   KEGG R00490

35. MAR07641, EC 1.4.3.1
   D-aspartate + H2O + O2 -> H+ + H2O2 + NH3 + OAA  (peroxisome)
   Genes: DDO
   Rhea 12513, 12512; KEGG R00359; MetaNetX MNXR97153

36. MAR07642
   D-alanine -> alanine  (cytosol)
   Genes: PLPBP
   KEGG R00401; MetaNetX MNXR95693 Closed in the default model.

37. MAR08628, EC 3.5.1.15
   H2O + N-acetyl-L-aspartate -> acetate + aspartate  (cytosol)
   Genes: ASPA or ACY3
   KEGG R00488; MetaNetX MNXR101806 Closed in the default model.

Subsystem: Alanine, aspartate and glutamate metabolism